AGORA2 Helicobacter pylori Gambia94 24, a genome-scale metabolic model of Helicobacter pylori Gambia94 24: subsystems with one or two reactions
Reactions are grouped by the subsystem they have in other AGORA2 strains.

Ascorbate and aldarate metabolism
1. 2-Dehydro-3-deoxy-L-arabinonate hydro-lyase, EC 4.2.1.43
   2-Dehydro-3-deoxy-L-pentonate -> 2,5-Dioxopentanoate + H2O  (cytoplasm)
   Genes: WP_000659847.1 or HPGAM_RS00225
2. L-Gulono-1,4-lactone lactonohydrolase
   L-gulono-1,4-lactone + H2O <-> L-gulonate + H+  (cytoplasm)
   Genes: WP_000174001.1

Benzoate degradation
1. 4-oxalocrotonate tautomerase, EC 5.3.2.6
   2-Hydroxymuconate <-> 4-Oxalocrotonate  (cytoplasm)
   Genes: HPGAM_RS04605

Butanoate metabolism
1. 2-hydroxyglutarate dehydrogenase, EC 1.1.99.2
   2-Oxoglutarate + H+ + NADH <-> 2-hydroxyglutarate + NAD+  (cytoplasm)
   Genes: WP_000285083.1

Zeatin biosynthesis
1. 2-Isopentenyl-diphosphate:ATP delta2-isopentenyltransferase
   ATP + Dimethylallyl diphosphate + H+ <-> Isopentenyladenosine-5-triphosphate + Diphosphate  (cytoplasm)
   Genes: WP_000636044.1 or HPGAM_RS06135
2. 2-Isopentenyl-diphosphate:ADP delta2-isopentenyltransferase
   ADP + Dimethylallyl diphosphate + H+ <-> Isopnetenyladenosine-5-diphosphate + Diphosphate  (cytoplasm)
   Genes: HPGAM_RS06135 or WP_000636044.1

Carbon fixation pathways in prokaryotes
1. 3-Hydroxypropionyl-CoA hydro-lyase
   3-hydroxypropanoyl-CoA(4-) <-> H2O + acryloyl-CoA(4-)  (cytoplasm)
   Genes: WP_001124024.1 or HPGAM_RS05450

Aminobenzoate degradation
1. 4 hydroxybenzoate carboxy lyase phenol forming
   4-hydroxybenzoate + H+ <-> CO2 + Phenol  (cytoplasm)
   Genes: WP_000226214.1
2. Acylamide aminohydrolase, EC 3.5.1.4
   Benzamide + H2O -> benzoate + Ammonium  (cytoplasm)
   Genes: HPGAM_RS01595

Plant polysaccharide degradation
1. UDP-apiose:apigenin 7-O-beta-D-glucoside 2-O-beta-D-apiofuranosyltransferase
   Apigenin 7-O-beta-D-glucoside + UDP-apiose <-> Apigenin 7-O-[beta-D-apiosyl-(1->2)-beta-D-glucoside] + H+ + UDP  (cytoplasm)
   Genes: HPGAM_RS01530

Steroid metabolism
1. Acetyl-CoA:cortisol O-acetyltransferase
   Acetyl-CoA + cortisol <-> CoA + Hydrocortisone acetate  (cytoplasm)
   Genes: WP_000886350.1

Nucleotide salvage pathway
1. Adenine Phosphoribosyltransferase, EC 2.4.2.7, 2.4.2.8
   Adenine + 5-Phospho-alpha-D-ribose 1-diphosphate -> AMP + Diphosphate  (cytoplasm)
   Genes: WP_001006142.1 or HPGAM_RS02870
2. Guanine Phosphoribosyltransferase, EC 2.4.2.22, 2.4.2.7, 2.4.2.8
   Guanine + 5-Phospho-alpha-D-ribose 1-diphosphate -> GMP + Diphosphate  (cytoplasm)
   Genes: HPGAM_RS03670

Atrazine degradation
1. biuret amidohydrolase
   Biuret + H2O <-> Allophanate + Ammonium  (cytoplasm)
   Genes: WP_001185864.1 or HPGAM_RS03955
2. Biuret amidohydrolase
   Biuret + H2O + H+ <-> CO2 + Ammonium + Urea  (cytoplasm)
   Genes: WP_001185864.1 or HPGAM_RS03955

Transport, extracellular
1. Benzamide diffusion extracellular to periplasm
   Benzamide [extracellular] <-> Benzamide [periplasm]

C5-branched dibasic acid metabolism
1. (3S)-citryl-CoA oxaloacetate-lyase (acetyl-CoA-forming)
   (3S)-Citryl-CoA <-> Acetyl-CoA + H+ + Oxaloacetate  (cytoplasm)
   Genes: HPGAM_RS01590 or WP_000208774.1

Oxidative phosphorylation
1. Cytochrome c peroxidase, EC 1.11.1.5
   2 Ferrocytochrome C + Hydrogen peroxide + 2 H+ -> 2 Ferricytochrome c + 2 H2O  (cytoplasm)
   Genes: WP_014535988.1
2. Inorganic Diphosphatase, EC 3.6.1.1
   H2O + Diphosphate -> H+ + 2 phosphate  (cytoplasm)
   Genes: HPGAM_RS03115 or WP_001047375.1

Squalene and cholesterol synthesis
1. Diphosphomevalonate Decarboxylase, Cytosol
   (R)-5-Diphosphomevalonate + ATP -> ADP + CO2 + Isopentenyl diphosphate + phosphate  (cytoplasm)
   Genes: WP_014535957.1
2. (2E,6E)-farnesyl-diphosphate diphosphate-lyase(alpha-farnesene-forming)
   Farnesyl diphosphate <-> alpha-Farnesene + Diphosphate  (cytoplasm)
   Genes: HPGAM_RS03335 or WP_001094016.1

tRNA Charging
1. glutamyl-tRNA reductase, EC 1.2.1.70
   L-Glutamyl-tRNA(Glu) + H+ + NADPH -> L-Glutamate 1-semialdehyde + NADP+ + tRNA (Glu)  (cytoplasm)
   Genes: WP_000418335.1 or HPGAM_RS01320
2. Glutamyl-tRNA synthetase, EC 6.1.1.17
   ATP + L-glutamate + tRNA (Glu) -> AMP + L-Glutamyl-tRNA(Glu) + Diphosphate  (cytoplasm)
   Genes: HPGAM_RS02370

Glyoxylate and dicarboxylate metabolism
1. Glycolate oxidase, EC 1.1.3.15
   glycolate + O2 -> glyoxylate + Hydrogen peroxide  (cytoplasm)
   Genes: HPGAM_RS02545
2. (S)-2-Hydroxy-acid:oxygen 2-oxidoreductase
   O2 + (S)-2-Hydroxy acid <-> 2-Oxocarboxylate + Hydrogen peroxide  (cytoplasm)
   Genes: HPGAM_RS02545

Geraniol degradation
1. geranial:NAD+ oxidoreductase
   H2O + NAD+ + trans-Citral <-> Geranic acid + 2 H+ + NADH  (cytoplasm)
   Genes: WP_000860888.1 or HPGAM_RS05905

Sphingolipid metabolism
1. Sphingomyelin Phosphodiesterase, EC 3.1.4.12
   H2O + sphingomyelin betaine -> choline phosphate(1-) + N-acylsphingosine + H+  (cytoplasm)
   Genes: WP_001228582.1 or HPGAM_RS00550

Selenoamino acid metabolism
1. Cystathionine Gamma-Lyase, EC 4.4.1.1
   H2O + selenomethionine <-> 2-Oxobutanoate + Methaneselenol + Ammonium  (cytoplasm)
   Genes: 907240.3.114.peg
2. Selanocystathionine Beta-Synthase, EC 4.2.1.22
   Selenohomocysteine + L-serine -> H2O + Selenocystathionine  (cytoplasm)
   Genes: HPGAM_RS00565

Histidine metabolism
1. iad[c] amidohydrolase, EC 3.5.1.4
   H2O + Indole-3-acetamide -> indole-3-acetate + Ammonium  (cytoplasm)
   Genes: HPGAM_RS01595
2. Imidazolonepropionase, EC 3.5.2.7
   4-Imidazolone-5-propanoate + H2O -> N-Formimidoyl-L-glutamate + H+  (cytoplasm)
   Genes: WP_000604412.1 or HPGAM_RS07805

Taurine and hypotaurine metabolism
1. 3-Sulfoalanine Carboxy-Lyase, EC 4.1.1.15, 4.1.1.29
   L-cysteate(1-) + H+ -> CO2 + Taurine  (cytoplasm)
   Genes: HPGAM_RS05090 or WP_001158542.1
2. L-arginine:taurine amidinotransferase
   L-arginine + Taurine <-> Ornithine + Taurocyamine  (cytoplasm)
   Genes: WP_001155129.1 or HPGAM_RS07575

Histone phosphorylation
1. [Protein]-L-serine epimerase
   Protein serine <-> [Protein]-D-serine  (cytoplasm)
   Genes: HPGAM_RS02755 or WP_000690362.1
2. ATP:protein-L-histidine N(pi)-phosphotransferase
   ATP + Protein histidine -> ADP + H+ + Protein N-pros-phosphohistidine  (cytoplasm)
   Genes: WP_000404828.1 or HPGAM_RS04510

Limonene and pinene degradation
1. cis-2-Methyl-5-isopropylhexa-2,5-dienal dehydrogenase
   cis-2-Methyl-5-isopropylhexa-2,5-dienal + H2O + NAD+ <-> cis-2-Methyl-5-isopropylhexa-2,5-dienoic acid + 2 H+ + NADH  (cytoplasm)
   Genes: WP_000860888.1 or HPGAM_RS05905
2. trans-2-Methyl-5-isopropylhexa-2,5-dienal dehydrogenase
   H2O + NAD+ + trans-2-Methyl-5-isopropylhexa-2,5-dienal <-> 2 H+ + NADH + trans-2-Methyl-5-isopropylhexa-2,5-dienoic acid  (cytoplasm)
   Genes: WP_000860888.1 or HPGAM_RS05905

Naphthalene degradation
1. Spore photoproduct lyase (EC 4.1.99.-)
   2-Methylnaphthalene + Fumarate -> Naphthyl-2-methyl-succinic acid  (cytoplasm)
   Genes: WP_000603423.1

Cyanoamino acid metabolism
1. (Z)-phenylacetaldehyde-oxime hydro-lyase
   (Z)-Phenylacetaldehyde oxime <-> Benzyl cyanide + H2O  (cytoplasm)
   Genes: HPGAM_RS04685 or WP_000918008.1

Starch and sucrose metabolism
1. Sucrose:sucrose 1F-beta-D-fructosyltransferase
   2 Sucrose <-> 1F-beta-D-Fructosylsucrose + D-glucose  (cytoplasm)
   Genes: WP_000559408.1

Isoquinoline alkaloid biosynthesis
1. S-Adenosyl-L-methionine:unsaturated-phospholipid methyltransferase
   S-Adenosyl-L-methionine + Phospholipid olefinic fatty acid <-> S-Adenosyl-L-homocysteine + H+ + Phospholipid methylene fatty acid  (cytoplasm)
   Genes: HPGAM_RS07515

Others
1. Peptide-methionine thioredoxin-disulfide S-oxidoreductase
   H2O + Peptide-L-methionine + Oxidized thioredoxin <-> Peptide-L-methionine (R)-S-oxide + Reduced thioredoxin  (cytoplasm)
   Genes: HPGAM_RS01245 or WP_000866634.1

Unassigned
1. Isocitrate:NADP+ Oxidoreductase (Decarboxylating) Ec:1.1.1.42
   Isocitrate + NADP+ <-> oxalatosuccinate(3-) + H+ + NADPH  (cytoplasm)
   Genes: HPGAM_RS00145
2. Oxalosuccinate:NADP+ Oxidoreductase (Decarboxylating) Ec:1.1.1.42
   oxalatosuccinate(3-) + H+ -> 2-Oxoglutarate + CO2  (cytoplasm)
   Genes: HPGAM_RS00145

CoA catabolism
1. ATP:Pantothenate 4-Phosphotransferase, EC 2.7.1.33
   N-[(R)-pantothenoyl]-L-cysteinate + ATP <-> N-((R)-4-Phosphopantothenoyl)-L-cysteine + ADP + H+  (cytoplasm)
   Genes: WP_041926115.1

Bile acid synthesis
1. Alcohol Dehydrogenase Bile Acid Biosynthesis
   NAD+ + 5beta-cholestane-3alpha,7alpha,26-triol <-> H+ + NADH + 3alpha,7alpha-dihydroxy-5beta-cholestan-26-al  (cytoplasm)
   Genes: HPGAM_RS05470 or HPGAM_RS07815